E. coli iJR904 (bioasp/meneco-pp): Exchange and demand reactions
Organism: an organism or community that the file does not name
7 reactions.

Boundary reactions, extraorganism, both ways: 3-hydroxycinnamic acid; 3-(3-hydroxy-phenyl)propionate; Dihydroxyacetone; glc-D; D-Glyceraldehyde; Maltotetraose; Nicotinamide adenine dinucleotide.